Reactions with no subsystem in Clostridium botulinum (strain Hall / ATCC 3502 / NCTC 13319 / Type A) (part 3 of 5)
Subsystem of Path2Models BMID000000140359, a genome-scale metabolic model of Clostridium botulinum (strain Hall / ATCC 3502 / NCTC 13319 / Type A). It holds 620 reactions and 400 genes.

- a cis-delta11-3-oxo-C30:1-[acp] + CO(2) + holo-[acyl-carrier protein] <-> a cis-delta9-C28:1-[acp] + a malonyl-[acp] in the intracellular. MNXR64020_i (EC 2.3.1.41), encoded by MetaCyc_GIWX_3510_MONOMER or MetaCyc_GIWX_3515_MONOMER.
- a cis-delta5-C24:1-[acp] + a malonyl-[acp] <-> a cis-delta7-3-oxo-C26:1-[acp] + CO(2) + holo-[acyl-carrier protein] in the intracellular. MNXR64045_i (EC 2.3.1.41), encoded by MetaCyc_GIWX_3510_MONOMER or MetaCyc_GIWX_3515_MONOMER.
- H(+) + a cis-delta7-3-oxo-C26:1-[acp] + NADPH <-> a cis-delta7-3-hydroxyC26:1-[acp] + NADP(+) in the intracellular. MNXR64052_i (EC 1.1.1.100), no gene assigned.
- (4S)-4-hydroxy-2,3,4,5-tetrahydro-(2S)-dipicolinate + NADPH + H(+) <-> (S)-2,3,4,5-tetrahydrodipicolinate(2-) + NADP(+) + H2O in the intracellular. RXN-14014, encoded by MetaCyc_GIWX_818_MONOMER or MetaCyc_GIWX_3024_MONOMER.
- H2O + NADP(+) + N5-(L-1-carboxyethyl)-L-ornithine <-> H(+) + L-ornithinium(1+) + pyruvate + NADPH in the intracellular. MNXR36737_i (EC 1.5.1.24), encoded by MetaCyc_GIWX_560_MONOMER.
- pyruvate + hydroxylamine <-> H2O + pyruvate oxime in the intracellular. MNXR22557_i, no gene assigned.
- H(+) + pyruvate + a [pyruvate dehydrogenase E2 protein] N6-lipoyl-L-lysine <-> CO(2) + a [pyruvate dehydrogenase E2 protein] N6-S-acetyldihydrolipoyl-L-lysine in the intracellular. MNXR24112_i (EC 1.2.4.1), no gene assigned.
- CoA + a [pyruvate dehydrogenase E2 protein] N6-S-acetyldihydrolipoyl-L-lysine <-> a [pyruvate dehydrogenase E2 protein] N6-dihydrolipoyl-L-lysine + acetyl-CoA(4-) in the intracellular. MNXR24111_i (EC 2.3.1.12), encoded by MetaCyc_GIWX_1627_MONOMER.
- H(+) + NADH(2-) + a [pyruvate dehydrogenase E2 protein] N6-lipoyl-L-lysine <-> a [pyruvate dehydrogenase E2 protein] N6-dihydrolipoyl-L-lysine + NAD(+) in the intracellular. MNXR24110_i (EC 1.8.1.4), no gene assigned.
- H(+) + NADH(2-) + a trans dodec-2-enoyl-[acp] <-> a dodecanoyl-[acp] + NAD(+) in the intracellular. MNXR23952_i (EC 1.3.1.9), no gene assigned.
- CO(2) + a 3-oxo-myristoyl-[acp] + holo-[acyl-carrier protein] <-> a dodecanoyl-[acp] + a malonyl-[acp] in the intracellular. MNXR37884_i (EC 2.3.1.41), no gene assigned.
- a cis-delta11-C30:1-[acp] + a malonyl-[acp] <-> a cis-delta13-3-oxo-C32:1-[acp] + CO(2) + holo-[acyl-carrier protein] in the intracellular. MNXR64034_i (EC 2.3.1.41), encoded by MetaCyc_GIWX_3510_MONOMER or MetaCyc_GIWX_3515_MONOMER.
- H(+) + a cis-delta13-3-oxo-C32:1-[acp] + NADPH <-> a cis-delta13-3-hydroxyC32:1-[acp] + NADP(+) in the intracellular. MNXR64039_i (EC 1.1.1.100), no gene assigned.
- H(+) + NADPH + 3-oxo-docosapentaenoyl-CoA <-> NADP(+) + 3-hydroxy-docosapentaenoyl-CoA in the intracellular. MNXR62989_i (EC 1.1.1.100), encoded by MetaCyc_GIWX_548_MONOMER or MetaCyc_GIWX_3511_MONOMER.
- H(+) + a 3-oxo-glutaryl-[acp] methyl ester + NADPH <-> a 3R-hydroxyglutaryl-[acp] methyl ester + NADP(+) in the intracellular. MNXR21506_i (EC 1.1.1.100), encoded by MetaCyc_GIWX_548_MONOMER or MetaCyc_GIWX_3511_MONOMER.
- H(+) + NADPH + a 3-oxoacyl-[acp] <-> NADP(+) + a (3R)-3-hydroxyacyl-[acyl-carrier protein] in the intracellular. MNXR19616_i (EC 1.1.1.100), encoded by MetaCyc_GIWX_548_MONOMER or MetaCyc_GIWX_3511_MONOMER.
- H2O + a trans-2-enoyl-[acyl-carrier protein] <-> a (3R)-3-hydroxyacyl-[acyl-carrier protein] in the intracellular. MNXR19611_i (EC 4.2.1.59), no gene assigned.
- H(+) + a 3-oxo-petroslinoyl-[acp] + NADPH <-> a (R)-3-hydroxypetroselinoyl-[acp] + NADP(+) in the intracellular. MNXR23888_i (EC 1.1.1.100), no gene assigned.
- H(+) + a cis-delta15-3-oxo-C34:1-[acp] + NADPH <-> a cis-delta15-3-hydroxyC34:1-[acp] + NADP(+) in the intracellular. MNXR64051_i (EC 1.1.1.100), no gene assigned.
- H(+) + a cis,cis-delta19,37-3-oxo-C56:2-[acp] + NADPH <-> a cis,cis-delta19,37-3-hydroxy-C56:2-[acp] + NADP(+) in the intracellular. MNXR64059_i (EC 1.1.1.100), encoded by MetaCyc_GIWX_548_MONOMER or MetaCyc_GIWX_3511_MONOMER.
- H(+) + a cis,cis-delta15,27-3-oxo-C46:2-[acp] + NADPH <-> a cis,cis-delta15,27-3-hydroxyC46:2-[acp] + NADP(+) in the intracellular. MNXR64065_i (EC 1.1.1.100), encoded by MetaCyc_GIWX_548_MONOMER or MetaCyc_GIWX_3511_MONOMER.
- H(+) + a cis,cis-delta9,27-3-oxo-C46:2-[acp] + NADPH <-> a cis,cis-delta9,27-3-hydroxyC46:2-[acp] + NADP(+) in the intracellular. MNXR64073_i (EC 1.1.1.100), encoded by MetaCyc_GIWX_548_MONOMER or MetaCyc_GIWX_3511_MONOMER.
- H(+) + NADPH + a 3-oxo-myristoyl-[acp] <-> NADP(+) + an (3R)-3-hydroxymyristoyl-[acp] in the intracellular. MNXR23878_i (EC 1.1.1.100), no gene assigned.
- H2O + a trans tetradec-2-enoyl-[acp] <-> an (3R)-3-hydroxymyristoyl-[acp] in the intracellular. MNXR23879_i (EC 4.2.1.59), encoded by MetaCyc_GIWX_3508_MONOMER.
- H(+) + a cis,cis-delta13,31-3-oxo-C50:2-[acp] + NADPH <-> a cis,cis-delta13,31-3-hydroxy C50:2-[acp] + NADP(+) in the intracellular. MNXR64011_i (EC 1.1.1.100), encoded by MetaCyc_GIWX_548_MONOMER or MetaCyc_GIWX_3511_MONOMER.
- NADPH + a 3-oxo-behenoyl-[acp] <-> NADP(+) + a (R)-3-hydroxybehenoyl-[acp] in the intracellular. MNXR24442_i (EC 1.1.1.100), encoded by MetaCyc_GIWX_548_MONOMER or MetaCyc_GIWX_3511_MONOMER.
- H(+) + NADPH + a 3-oxo-octanoyl-[acp] <-> a (R)-3-hydroxyoctanoyl-[acp] + NADP(+) in the intracellular. MNXR23868_i (EC 1.1.1.100), no gene assigned.
- H2O + a trans oct-2-enoyl-[acp] <-> a (R)-3-hydroxyoctanoyl-[acp] in the intracellular. MNXR20007_i (EC 4.2.1.59), no gene assigned.
- H(+) + a cis,cis-delta9,21-3-oxo-C40:2-[acp] + NADPH <-> a cis,cis-delta9,21-3-hydroxyC40:2-[acp] + NADP(+) in the intracellular. MNXR64037_i (EC 1.1.1.100), encoded by MetaCyc_GIWX_548_MONOMER or MetaCyc_GIWX_3511_MONOMER.
- H(+) + NADPH + a 3-oxo-decanoyl-[acp] <-> NADP(+) + an (R)-3-hydroxydecanoyl-[acp] in the intracellular. MNXR23871_i (EC 1.1.1.100), no gene assigned.
- H2O + a trans-Δ2-decenoyl-[acp] <-> an (R)-3-hydroxydecanoyl-[acp] in the intracellular. MNXR20342_i (EC 4.2.1.59), no gene assigned.
- H(+) + a cis,cis-delta17,35-3-oxo-C54:2-[acp] + NADPH <-> a cis,cis-delta17,35-3-hydroxyC54:2-[acp] + NADP(+) in the intracellular. MNXR64025_i (EC 1.1.1.100), encoded by MetaCyc_GIWX_548_MONOMER or MetaCyc_GIWX_3511_MONOMER.
- H(+) + a cis,cis-delta5,17-3-oxo-C36:2-[acp] + NADPH <-> a cis,cis-delta5,17-3-hydroxyC36:2[acp] + NADP(+) in the intracellular. MNXR64058_i (EC 1.1.1.100), encoded by MetaCyc_GIWX_548_MONOMER or MetaCyc_GIWX_3511_MONOMER.
- H(+) + NADPH + a 3-oxo-dodecanoyl-[acp] <-> a (R)-3-hydroxydodecanoyl-[acp] + NADP(+) in the intracellular. MNXR23874_i (EC 1.1.1.100), no gene assigned.
- H2O + a trans dodec-2-enoyl-[acp] <-> a (R)-3-hydroxydodecanoyl-[acp] in the intracellular. MNXR23875_i (EC 4.2.1.59), no gene assigned.
- H(+) + a cis,cis-delta11,23-3-oxo-C42:2-[acp] + NADPH <-> a cis,cis-delta11,23-3-hydroxyC42:2-[acp] + NADP(+) in the intracellular. MNXR64075_i (EC 1.1.1.100), encoded by MetaCyc_GIWX_548_MONOMER or MetaCyc_GIWX_3511_MONOMER.
- H(+) + NADPH + an acetoacetyl-[acp] <-> NADP(+) + a (R)-3-hydroxybutanoyl-[acp] in the intracellular. MNXR23861_i (EC 1.1.1.100), encoded by MetaCyc_GIWX_548_MONOMER or MetaCyc_GIWX_3511_MONOMER.
- H2O + a crotonyl-[acp] <-> a (R)-3-hydroxybutanoyl-[acp] in the intracellular. MNXR20006_i (EC 4.2.1.59), no gene assigned.
- H(+) + NADPH + 3-oxo-eicosatrienoyl-CoA <-> NADP(+) + 3-hydroxy-eicosatrienoyl-CoA in the intracellular. MNXR62733_i (EC 1.1.1.100), encoded by MetaCyc_GIWX_548_MONOMER or MetaCyc_GIWX_3511_MONOMER.
- H(+) + NADPH + a 3-oxo-hexanoyl-[acp] <-> an (R)-3-hydroxyhexanoyl-[acp] + NADP(+) in the intracellular. MNXR23864_i (EC 1.1.1.100), no gene assigned.
- H2O + a trans hex-2-enoyl-[acp] <-> an (R)-3-hydroxyhexanoyl-[acp] in the intracellular. MNXR23865_i (EC 4.2.1.59), no gene assigned.
- H(+) + a 3-oxo-cis-Δ9-hexadecenoyl-[acp] + NADPH <-> a 3R-hydroxy cis Δ9-hexadecenoyl-[acp] + NADP(+) in the intracellular. MNXR20969_i (EC 1.1.1.100), no gene assigned.
- a 3R-hydroxy cis Δ9-hexadecenoyl-[acp] <-> a trans-Δ3-cis-Δ9-hexadecenoyl-[acp] + H2O in the intracellular. MNXR20970_i (EC 4.2.1.59), no gene assigned.
- H(+) + NADPH + a 3-oxo-docosapentaenoyl [acp] <-> NADP(+) + 3R-hydroxy-docosapentaenoyl [acp] in the intracellular. MNXR62742_i (EC 1.1.1.100), no gene assigned.
- H(+) + a cis,cis-delta7,25-3-oxo-C44:2-[acp] + NADPH <-> a cis,cis-delta7,25-3-hydroxyC44:2-[acp] + NADP(+) in the intracellular. MNXR64056_i (EC 1.1.1.100), encoded by MetaCyc_GIWX_548_MONOMER or MetaCyc_GIWX_3511_MONOMER.
- H(+) + a cis-delta5-3-oxo-C24:1-[acp] + NADPH <-> a cis-delta5-3-hydroxyC24:1-[acp] + NADP(+) in the intracellular. MNXR64080_i (EC 1.1.1.100), no gene assigned.
- H(+) + a 3-oxo-stearoyl-[acp] + NADPH <-> a (R)-3-hydroxystearoyl-[acp] + NADP(+) in the intracellular. MNXR23932_i (EC 1.1.1.100), no gene assigned.
- a trans-octadec-2-enoyl-[acp] + H2O <-> a (R)-3-hydroxystearoyl-[acp] in the intracellular. MNXR23933_i (EC 4.2.1.59), no gene assigned.
- H(+) + a cis,cis-delta15,33-3-oxo-C52:2-[acp] + NADPH <-> a cis,cis-delta15,33-3-hydroxy C52:2-[acp] + NADP(+) in the intracellular. MNXR64017_i (EC 1.1.1.100), encoded by MetaCyc_GIWX_548_MONOMER or MetaCyc_GIWX_3511_MONOMER.
- H(+) + a cis,cis-delta5,23-3-oxo-C42:2-[acp] + NADPH <-> a cis,cis-delta5,23-3-hydroxyC42:2-[acp] + NADP(+) in the intracellular. MNXR64024_i (EC 1.1.1.100), encoded by MetaCyc_GIWX_548_MONOMER or MetaCyc_GIWX_3511_MONOMER.
- H(+) + a cis,cis-delta19,31-3-oxo-C50:2-[acp] + NADPH <-> a cis,cis-delta19,31-3-hydroxyC50:2-[acp] + NADP(+) in the intracellular. MNXR64091_i (EC 1.1.1.100), encoded by MetaCyc_GIWX_548_MONOMER or MetaCyc_GIWX_3511_MONOMER.
- H(+) + a 3-oxo-pimelyl-[acp] methyl ester + NADPH <-> a 3R-hydroxypimelyl-[acp] methyl ester + NADP(+) in the intracellular. MNXR21510_i (EC 1.1.1.100), no gene assigned.
- H(+) + a cis,cis-delta7,19-3-oxo-C38:2-[acp] + NADPH <-> a cis,cis-delta7,19-3-hydroxyC38:2-[acp] + NADP(+) in the intracellular. MNXR64040_i (EC 1.1.1.100), encoded by MetaCyc_GIWX_548_MONOMER or MetaCyc_GIWX_3511_MONOMER.
- H(+) + a cis,cis-delta21,39-3-oxo-C58:2-[acp] + NADPH <-> a cis,cis-delta21,39-3-hydroxyC58:2-[acp] + NADP(+) in the intracellular. MNXR64074_i (EC 1.1.1.100), encoded by MetaCyc_GIWX_548_MONOMER or MetaCyc_GIWX_3511_MONOMER.
- H(+) + a cis,cis-delta11,29-3-oxo-C48:2-[acp] + NADPH <-> a cis,cis-delta11,29-3-hydroxy C48:2-[acp] + NADP(+) in the intracellular. MNXR64085_i (EC 1.1.1.100), encoded by MetaCyc_GIWX_548_MONOMER or MetaCyc_GIWX_3511_MONOMER.
- H(+) + a 3-oxo-cis-Δ7-tetradecenoyl-[acp] + NADPH <-> a 3R-hydroxy cis Δ7-tetradecenoyl-[acp] + NADP(+) in the intracellular. MNXR20965_i (EC 1.1.1.100), encoded by MetaCyc_GIWX_548_MONOMER or MetaCyc_GIWX_3511_MONOMER.
- a 3R-hydroxy cis Δ7-tetradecenoyl-[acp] <-> a trans-Δ3-cis-Δ7-tetradecenoyl-[acp] + H2O in the intracellular. MNXR20966_i (EC 4.2.1.59), no gene assigned.
- H(+) + a 3-oxo-cis-vaccenoyl-[acp] + NADPH <-> a (R)-3-hydroxy-cis-vaccenoyl-[acp] + NADP(+) in the intracellular. MNXR23892_i (EC 1.1.1.100), no gene assigned.
- a (R)-3-hydroxy-cis-vaccenoyl-[acp] <-> a cis-vaccen-2-enoyl-[acp] + H2O in the intracellular. MNXR23893_i (EC 4.2.1.59), no gene assigned.
- H(+) + a cis,cis-delta13,25-3-oxo-C44:2-[acp] + NADPH <-> a cis,cis-delta13,25-3-hydroxyC44:2-[acp] + NADP(+) in the intracellular. MNXR64031_i (EC 1.1.1.100), encoded by MetaCyc_GIWX_548_MONOMER or MetaCyc_GIWX_3511_MONOMER.
- H(+) + a cis-delta21-3-oxo-C40:1-[acp] + NADPH <-> a cis-delta21-3-hydroxyC40:1-[acp] + NADP(+) in the intracellular. MNXR64043_i (EC 1.1.1.100), no gene assigned.
- H(+) + NADPH + a 3-oxo-palmitoyl-[acp] <-> an (R)-3-hydroxypalmitoyl-[acp] + NADP(+) in the intracellular. MNXR23882_i (EC 1.1.1.100), no gene assigned.
- H2O + a trans hexadecenoyl-[acp] <-> an (R)-3-hydroxypalmitoyl-[acp] in the intracellular. MNXR20008_i (EC 4.2.1.59), no gene assigned.
- H(+) + a cis-delta11-3-oxo-C30:1-[acp] + NADPH <-> a cis-delta11-3-hydroxyC30:1-[acp] + NADP(+) in the intracellular. MNXR64021_i (EC 1.1.1.100), no gene assigned.
- H(+) + a cis-delta9-3-oxo-C28:1-[acp] + NADPH <-> a cis-delta9-3-hydroxyC28:1-[acp] + NADP(+) in the intracellular. MNXR64035_i (EC 1.1.1.100), no gene assigned.
- H(+) + a cis,cis-delta17,29-3-oxo-C48:2-[acp] + NADPH <-> a cis,cis-delta17,29-3-hydroxyC48:2-[acp] + NADP(+) in the intracellular. MNXR64079_i (EC 1.1.1.100), encoded by MetaCyc_GIWX_548_MONOMER or MetaCyc_GIWX_3511_MONOMER.
- a cis-delta13-C32:1-[acp] + a malonyl-[acp] <-> a cis-delta15-3-oxo-C34:1-[acp] + CO(2) + holo-[acyl-carrier protein] in the intracellular. MNXR64047_i (EC 2.3.1.41), encoded by MetaCyc_GIWX_3510_MONOMER or MetaCyc_GIWX_3515_MONOMER.
- a cis-docos-3-enoyl-[acp] + a malonyl-[acp] <-> a cis-delta5-3-oxo-C24:1-[acp] + CO(2) + holo-[acyl-carrier protein] in the intracellular. MNXR64038_i (EC 2.3.1.41), encoded by MetaCyc_GIWX_3510_MONOMER or MetaCyc_GIWX_3515_MONOMER.
- CO(2) + a 3-oxo-octanoyl-[acp] + holo-[acyl-carrier protein] <-> a malonyl-[acp] + a hexanoyl-[acp] in the intracellular. MNXR37881_i (EC 2.3.1.41), no gene assigned.
- CoA + CO(2) + a 3-oxo-behenoyl-[acp] <-> icosanoyl-CoA(4-) + a malonyl-[acp] in the intracellular. MNXR24531_i (EC 2.3.1.41), encoded by MetaCyc_GIWX_745_MONOMER or MetaCyc_GIWX_2420_MONOMER or MetaCyc_GIWX_3510_MONOMER or MetaCyc_GIWX_3515_MONOMER.
- CO(2) + a 3-oxo-decanoyl-[acp] + holo-[acyl-carrier protein] <-> an octanoyl-[acp] + a malonyl-[acp] in the intracellular. MNXR37882_i (EC 2.3.1.41), no gene assigned.
- H(+) + NADH(2-) + a trans oct-2-enoyl-[acp] <-> an octanoyl-[acp] + NAD(+) in the intracellular. MNXR23950_i (EC 1.3.1.9), no gene assigned.
- H(+) + an octanoyl-[acp] + malonyl-CoA <-> CoA + CO(2) + a 3-oxo-decanoyl-[acp] in the intracellular. MNXR63794_i (EC 2.3.1.41), encoded by MetaCyc_GIWX_3510_MONOMER or MetaCyc_GIWX_3515_MONOMER.
- H(+) + a palmitoyl-[acp] + malonyl-CoA <-> a 3-oxo-stearoyl-[acp] + CoA + CO(2) in the intracellular. MNXR63788_i (EC 2.3.1.41), encoded by MetaCyc_GIWX_3510_MONOMER or MetaCyc_GIWX_3515_MONOMER.
- a palmitoyl-[acp] + a malonyl-[acp] <-> a 3-oxo-stearoyl-[acp] + CO(2) + holo-[acyl-carrier protein] in the intracellular. RXN3O-1803, no gene assigned.
- CO(2) + a 3-oxoacyl-[acp] + holo-[acyl-carrier protein] <-> a malonyl-[acp] + acyl-[acyl-carrier protein] in the intracellular. MNXR61508_i (EC 2.3.1.41), encoded by MetaCyc_GIWX_3510_MONOMER or MetaCyc_GIWX_3515_MONOMER.
- CO(2) + an acetoacetyl-[acp] + holo-[acyl-carrier protein] <-> acetyl-[acyl-carrier protein] + a malonyl-[acp] in the intracellular. MNXR47463_i (EC 2.3.1.41), encoded by MetaCyc_GIWX_745_MONOMER or MetaCyc_GIWX_2420_MONOMER.
- CO(2) + a 3-oxo-dodecanoyl-[acp] + holo-[acyl-carrier protein] <-> a decanoyl-[acp] + a malonyl-[acp] in the intracellular. MNXR37883_i (EC 2.3.1.41), no gene assigned.
- H(+) + NADH(2-) + a trans-Δ2-decenoyl-[acp] <-> a decanoyl-[acp] + NAD(+) in the intracellular. MNXR23951_i (EC 1.3.1.9), no gene assigned.
- H(+) + a decanoyl-[acp] + malonyl-CoA <-> CoA + CO(2) + a 3-oxo-dodecanoyl-[acp] in the intracellular. MNXR63795_i (EC 2.3.1.41), encoded by MetaCyc_GIWX_3510_MONOMER or MetaCyc_GIWX_3515_MONOMER.
- glycine + a [glycine-cleavage complex H protein] N6-lipoyl-L-lysine <-> a [glycine-cleavage complex H protein] N6-aminomethyldihydrolipoyl-L-lysine + CO(2) in the intracellular. MNXR20389_i (EC 1.4.4.2), encoded by MetaCyc_GIWX_724_MONOMER or MetaCyc_GIWX_725_MONOMER.
- a [glycine-cleavage complex H protein] N6-aminomethyldihydrolipoyl-L-lysine + (6S)-5,6,7,8-tetrahydrofolate <-> a [glycine-cleavage complex H protein] N6-dihydrolipoyl-L-lysine + NH4(+) + (6R)-5,10-methylenetetrahydrofolate in the intracellular. MNXR20390_i (EC 2.1.2.10), encoded by MetaCyc_GIWX_722_MONOMER.
- H(+) + NADH(2-) + a [glycine-cleavage complex H protein] N6-lipoyl-L-lysine <-> a [glycine-cleavage complex H protein] N6-dihydrolipoyl-L-lysine + NAD(+) in the intracellular. MNXR23378_i (EC 1.8.1.4), no gene assigned.
- H(+) + NADH(2-) + a trans hex-2-enoyl-[acp] <-> a hexanoyl-[acp] + NAD(+) in the intracellular. MNXR23949_i (EC 1.3.1.9), no gene assigned.
- H(+) + a hexanoyl-[acp] + malonyl-CoA <-> CoA + CO(2) + a 3-oxo-octanoyl-[acp] in the intracellular. MNXR63793_i (EC 2.3.1.41), encoded by MetaCyc_GIWX_3510_MONOMER or MetaCyc_GIWX_3515_MONOMER.
- H(+) + a dodecanoyl-[acp] + malonyl-CoA <-> CoA + CO(2) + a 3-oxo-myristoyl-[acp] in the intracellular. MNXR63796_i (EC 2.3.1.41), encoded by MetaCyc_GIWX_3510_MONOMER or MetaCyc_GIWX_3515_MONOMER.
- H(+) + a butyryl-[acp] + malonyl-CoA <-> CoA + CO(2) + a 3-oxo-hexanoyl-[acp] in the intracellular. MNXR63792_i (EC 2.3.1.41), encoded by MetaCyc_GIWX_3510_MONOMER or MetaCyc_GIWX_3515_MONOMER.
- CO(2) + a 3-oxo-hexanoyl-[acp] + holo-[acyl-carrier protein] <-> a butyryl-[acp] + a malonyl-[acp] in the intracellular. MNXR37880_i (EC 2.3.1.41), no gene assigned.
- H(+) + NADH(2-) + a crotonyl-[acp] <-> a butyryl-[acp] + NAD(+) in the intracellular. MNXR23948_i (EC 1.3.1.9), no gene assigned.
- H2O + fatty aldehyde + NAD(+) <-> 2 H(+) + NADH(2-) + a straight chain 2,3,4-saturated fatty acid in the intracellular. MNXR64148_i (EC 1.2.1.-), no gene assigned.
- diphosphate(3-) + AMP + a straight chain 2,3,4-saturated fatty acyl CoA <-> CoA + ATP + a straight chain 2,3,4-saturated fatty acid in the intracellular. MNXR64149_i (EC 6.2.1.-), encoded by MetaCyc_GIWX_2419_MONOMER.
- phytenal: C20H38O + NAD(+) + H2O <-> phytenate: C20H37O2 + NADH(2-) + 2 H(+) in the intracellular. RXN66-479, no gene assigned.
- H(+) + NADH(2-) + 3-[(3aS,4S,5R,7aS)-5-hydroxy-7a-methyl-1-oxo-octahydro-1H-inden-4-yl]-3-oxopropanoyl-CoA <-> NAD(+) + 3-[(3aS,4S,5R,7aS)-5-hydroxy-7a-methyl-1-oxo-octahydro-1H-inden-4-yl]-3-hydroxypropanoyl-CoA in the intracellular. MNXR22345_i (EC 1.1.1.35), no gene assigned.
- H2O + (2E)-3-[(3aS,4S,5R,7aS)-5-hydroxy-7a-methyl-1-oxo-octahydro-1H-inden-4-yl]prop-2-enoyl-CoA <-> 3-[(3aS,4S,5R,7aS)-5-hydroxy-7a-methyl-1-oxo-octahydro-1H-inden-4-yl]-3-hydroxypropanoyl-CoA in the intracellular. MNXR22344_i (EC 4.2.1.-), no gene assigned.
- H2O + octanal + NAD(+) <-> 2 H(+) + NADH(2-) + octanoate in the intracellular. MNXR20704_i (EC 1.2.1.3), encoded by MetaCyc_GIWX_1121_MONOMER or MetaCyc_GIWX_2029_MONOMER.
- H(+) + NADH(2-) + propanoyl-CoA <-> CoA + NAD(+) + propanal in the intracellular. MNXR62675_i (EC 1.2.1.-), encoded by MetaCyc_GIWX_378_MONOMER.
- H(+) + NADH(2-) + a trans-octadec-2-enoyl-[acp] <-> a stearoyl-[acp] + NAD(+) in the intracellular. MNXR23934_i (EC 1.3.1.9), no gene assigned.
- H(+) + NADH(2-) + lipoamide <-> (R)-dihydrolipoamide + NAD(+) in the intracellular. Dihydrolipoamide:NAD+ oxidoreductase (EC 1.8.1.4), encoded by MetaCyc_GIWX_726_MONOMER or MetaCyc_GIWX_1628_MONOMER.
- (R)-dihydrolipoamide + acetyl-CoA(4-) <-> CoA + S-acetyldihydrolipoamide in the intracellular. MNXR55828_i (EC 2.3.1.12), encoded by MetaCyc_GIWX_1627_MONOMER.
- H(+) + NADH(2-) + a [lipoyl-carrier protein] N6-lipoyl-L-lysine <-> a [lipoyl-carrier protein] N6-dihydrolipoyl-L-lysine + NAD(+) in the intracellular. MNXR61473_i (EC 1.8.1.4), encoded by MetaCyc_GIWX_726_MONOMER or MetaCyc_GIWX_1628_MONOMER.
- H(+) + NADH(2-) + an [apo BCAA dehydrogenase E2 protein] N6-lipoyl-L-lysine <-> an [apo BCAA dehydrogenase E2 protein] N6-dihydrolipoyl-L-lysine + NAD(+) in the intracellular. MNXR22918_i (EC 1.8.1.4), no gene assigned.
- H(+) + NADH(2-) + a [2-oxoglutarate dehydrogenase E2 protein] N6-lipoyl-L-lysine <-> a [2-oxoglutarate dehydrogenase E2 protein] N6-dihydrolipoyl-L-lysine + NAD(+) in the intracellular. MNXR22917_i (EC 1.8.1.4), no gene assigned.
- H(+) + NADH(2-) + 2-methylacetoacetyl-CoA(4-) <-> 2-methyl-3-hydroxybutyryl-CoA + NAD(+) in the intracellular. MNXR61443_i (EC 1.1.1.178), encoded by MetaCyc_GIWX_3511_MONOMER.
- H2O + 2-methylbut-2-enoyl-CoA <-> 2-methyl-3-hydroxybutyryl-CoA in the intracellular. MNXR64201_i (EC 4.2.1.17), encoded by MetaCyc_GIWX_3073_MONOMER.
- 2 H(+) + NADH(2-) + urate <-> 9H-xanthine + H2O + NAD(+) in the intracellular. MNXR26379_i (EC 1.17.1.4), encoded by MetaCyc_GIWX_1293_MONOMER or MetaCyc_GIWX_1294_MONOMER.
- H(+) + NADH(2-) + L-sorbopyranose <-> L-iditol + NAD(+) in the intracellular. L-iditol:NAD+ 2-oxidoreductase (EC 1.1.1.14), encoded by MetaCyc_GIWX_3310_MONOMER.
- H(+) + NADH(2-) + oxalatosuccinate(3-) <-> D-threo-isocitrate(3-) + NAD(+) in the intracellular. MNXR5767_i (EC 1.1.1.-, 1.1.1.41), encoded by MetaCyc_GIWX_456_MONOMER.
- H2O + cis-aconitate(3-) <-> D-threo-isocitrate(3-) in the intracellular. MNXR444_i (EC 4.2.1.3), encoded by MetaCyc_GIWX_455_MONOMER.
- citrate <-> D-threo-isocitrate(3-) in the intracellular. RXN-14047, encoded by MetaCyc_GIWX_455_MONOMER.
- H(+) + NADH(2-) + D-proline zwitterion <-> 5-aminopentanoate + NAD(+) in the intracellular. MNXR11142_i (EC 1.21.4.-, 1.21.4.1), no gene assigned.
- (-)-ureidoglycolate + NAD(+) <-> oxalurate + NADH(2-) + H(+) in the intracellular. RXN0-7024, no gene assigned.
- NADH(2-) + H2O <-> (6R)-6beta-hydroxy-1,4,5,6-tetrahydronicotinamide adenine dinucleotide in the intracellular. MNXR22349_i, no gene assigned.
- NADH(2-) + H2O <-> (6S)-6beta-hydroxy-1,4,5,6-tetrahydronicotinamide adenine dinucleotide in the intracellular. MNXR22348_i, no gene assigned.
- NAD(+) <-> cyclic ADP-ribose: C15H20N5O13P2 + nicotinamide in the intracellular. RXN-13872, no gene assigned.
- cyclic ADP-ribose: C15H20N5O13P2 + H2O <-> ADP-D-ribose + H(+) in the intracellular. RXN-13873, no gene assigned.
- ADP-D-ribosyl-(dinitrogen reductase) <-> a dinitrogen reductase + ADP-D-ribose in the intracellular. MNXR19817_i (EC 3.2.2.24), encoded by MetaCyc_GIWX_1762_MONOMER.
- diphosphate(3-) + AMP + octanoyl-CoA(4-) <-> CoA + ATP + octanoate in the intracellular. MNXR2041_i (EC 6.2.1.2, 6.2.1.3), encoded by MetaCyc_GIWX_2419_MONOMER.
- phytenate: C20H37O2 + ATP + CoA <-> phytenoyl-CoA: C41H68N7O17P3S + AMP + diphosphate(3-) in the intracellular. RXN66-480, encoded by MetaCyc_GIWX_2419_MONOMER.
- diphosphate(3-) + RNA <-> RNA + ribonucleoside triphosphate in the intracellular. MNXR14612_i (EC 2.7.7.48, 2.7.7.6), encoded by MetaCyc_GIWX_2332_MONOMER or MetaCyc_GIWX_3343_MONOMER or MetaCyc_GIWX_3379_MONOMER or MetaCyc_GIWX_3380_MONOMER.
- RNA + ribonucleoside diphosphate <-> RNA + phosphate in the intracellular. MNXR17217_i (EC 2.7.7.56, 2.7.7.8), encoded by MetaCyc_GIWX_2225_MONOMER.
- RNA + H2O <-> a 3' phosphooligonucleotide + nucleoside 3'-phosphate in the intracellular. MNXR61660_i (EC 3.1.27.1, 3.1.27.5), encoded by MetaCyc_GIWX_2850_MONOMER.
- thioredoxin + ribonucleoside triphosphate <-> thioredoxin disulfide + H2O + 2'-deoxyribonucleoside triphosphate in the intracellular. 2'-Deoxyribonucleoside triphosphate:oxydized-thioredoxin 2'-oxidoreductase (EC 1.17.4.2), encoded by MetaCyc_GIWX_121_MONOMER or MetaCyc_GIWX_122_MONOMER.
- 2'-deoxyribonucleoside triphosphate + DNA <-> diphosphate(3-) + DNA in the intracellular. Deoxynucleoside triphosphate:DNA deoxynucleotidyltransferase (EC 2.7.7.31, 2.7.7.49, 2.7.7.7), encoded by MetaCyc_GIWX_84_MONOMER or MetaCyc_GIWX_289_MONOMER or MetaCyc_GIWX_1668_MONOMER or MetaCyc_GIWX_2_MONOMER or MetaCyc_GIWX_42_MONOMER or MetaCyc_GIWX_2236_MONOMER or MetaCyc_GIWX_2658_MONOMER or MetaCyc_GIWX_2828_MONOMER or MetaCyc_GIWX_2875_MONOMER or MetaCyc_GIWX_3264_MONOMER.
- H2O + a RNA-DNA hybrid <-> DNA + a nucleoside monophosphate in the intracellular. MNXR61655_i (EC 3.1.26.4), encoded by MetaCyc_GIWX_414_MONOMER or MetaCyc_GIWX_2255_MONOMER.
- H2O + single-stranded DNA <-> a single-stranded oligodeoxyribonucleotide + a nucleoside monophosphate in the intracellular. MNXR61637_i (EC 3.1.11.6), encoded by MetaCyc_GIWX_1796_MONOMER or MetaCyc_GIWX_1797_MONOMER.
- DNA <-> DNA + a nucleoside monophosphate in the intracellular. MNXR36846_i (EC 3.1.11.2), encoded by MetaCyc_GIWX_1485_MONOMER.
- a tRNA precursor with a 5' extension and a short 3' extension <-> a tRNA precursor with a 5' extension + a nucleoside monophosphate in the intracellular. MNXR38001_i (EC 3.1.13.5), no gene assigned.
- ribonucleoside diphosphate + a tRNA precursor with a 5' extension <-> a tRNA precursor with a 5' extension and a short 3' extension + phosphate in the intracellular. MNXR37999_i (EC 2.7.7.56), no gene assigned.
- a tRNA precursor with a 5' extension and a short 3' extension <-> a single-stranded RNA + a tRNA precursor with a short 3' extension in the intracellular. MNXR19665_i (EC 3.1.26.5), encoded by MetaCyc_GIWX_2850_MONOMER or MetaCyc_GIWX_3568_MONOMER.
- RNase III mRNA processing substrate <-> RNase III processing product mRNA + 2 a single-stranded RNA in the intracellular. MNXR19663_i (EC 3.1.26.3), encoded by MetaCyc_GIWX_2850_MONOMER or MetaCyc_GIWX_2269_MONOMER.
- a tRNA precursor with a 5' extension <-> a single-stranded RNA + an uncharged tRNA in the intracellular. MNXR24308_i (EC 3.1.26.5), encoded by MetaCyc_GIWX_2850_MONOMER or MetaCyc_GIWX_3568_MONOMER.
- RNase E mRNA processing substrate <-> RNase E processing product mRNA + a single-stranded RNA in the intracellular. MNXR24321_i (EC 3.1.26.12), encoded by MetaCyc_GIWX_2850_MONOMER.
- RNase E degradation substrate mRNA <-> a single-stranded RNA in the intracellular. MNXR19661_i (EC 3.1.26.12), encoded by MetaCyc_GIWX_2850_MONOMER.
- 5S rRNA + 2 a single-stranded RNA <-> 9S rRNA in the intracellular. MNXR24322_i (EC 3.1.26.12), encoded by MetaCyc_GIWX_2850_MONOMER.
- RNase G degradation substrate mRNA <-> 2 a single-stranded RNA in the intracellular. MNXR24323_i (EC 3.1.26.12), encoded by MetaCyc_GIWX_2850_MONOMER.